Phosphatidylcholine Biosynthesis PC(18:3(6Z,9Z,12Z)/20:0) (SMP0070210, PW071226)

Organism: Mus musculus
Category: Metabolic

Description
Phosphatidylcholines (PC) are a class of phospholipids that incorporate a phosphocholine headgroup into a diacylglycerol backbone. They are the most abundant phospholipid in eukaryotic cell membranes and has both structural and signalling roles. In eukaryotes, there exist two phosphatidylcholine biosynthesis pathways: the Kennedy pathway and the methylation pathway. The Kennedy pathway begins with the direct phosphorylation of free choline into phosphocholine followed by conversion into CDP-choline and subsequently phosphatidylcholine. It is the major synthesis route in animals. The methylation pathway involves the 3 successive methylations of phosphatidylethanolamine to form phosphatidylcholine. The first reaction of the Kennedy pathway involves the cytosol-localized enzyme choline/ethanolamine kinase catalyzing the conversion of choline into phosphocholine. Second, choline-phosphate cytidylyltransferase, localized to the endoplasmic reticulum membrane, catalyzes the conversion of phosphocholine to CDP-choline. Last, choline/ethanolaminephosphotransferase catalyzes phosphatidylcholine biosynthesis from CDP-choline. It requires either magnesium or manganese ions as cofactors. A parallel Kennedy pathway forms phosphatidylethanolamine from ethanolamine - the only difference being a different enzyme, ethanolamine-phosphate cytidylyltransferase, catalyzing the second step. Phosphatidylethanolamine is also synthesized from phosphatidylserine in the mitochondrial membrane by phosphatidylserine decarboxylase. Phosphatidylethanolamine funnels into the methylation pathway in which phosphatidylethanolamine N-methyltransferase (PEMT) then catalyzes three sequential N-methylation steps to convert phosphatidylethanolamine to phosphatidylcholine. PEMT uses S-adenosyl-L-methionine as a methyl donor.

Reactions
1. PS(18:3(6Z,9Z,12Z)/20:0) => PE(18:3(6Z,9Z,12Z)/20:0) + Carbon dioxide; enzyme: Phosphatidylserine decarboxylase proenzyme, mitochondrial (Pisd)
2. Transport: PE(18:3(6Z,9Z,12Z)/20:0) [Mitochondrial Inner Membrane] => PE(18:3(6Z,9Z,12Z)/20:0) [Mitochondrial membrane]
3. Transport: PE(18:3(6Z,9Z,12Z)/20:0) [Endoplasmic Reticulum Membrane] => PE(18:3(6Z,9Z,12Z)/20:0) [Mitochondrial membrane]
4. PE(18:3(6Z,9Z,12Z)/20:0) + S-Adenosylmethionine => S-Adenosylhomocysteine + PE-NMe(18:3(6Z,9Z,12Z)/20:0); enzyme: Phosphatidylethanolamine N-methyltransferase (Pemt)
5. PE-NMe(18:3(6Z,9Z,12Z)/20:0) + S-Adenosylmethionine => S-Adenosylhomocysteine + PE-NMe2(18:3(6Z,9Z,12Z)/20:0); enzyme: Phosphatidylethanolamine N-methyltransferase (Pemt); EC 2.1.1.71
6. PE-NMe2(18:3(6Z,9Z,12Z)/20:0) + S-Adenosylmethionine => PC(18:3(6Z,9Z,12Z)/20:0) + S-Adenosylhomocysteine; enzyme: Phosphatidylethanolamine N-methyltransferase (Pemt); EC 2.1.1.71
7. Transport: PC(18:3(6Z,9Z,12Z)/20:0) [Endoplasmic Reticulum Membrane] => PC(18:3(6Z,9Z,12Z)/20:0) [Mitochondrial membrane]
8. Ethanolamine + Adenosine triphosphate => Adenosine diphosphate + Hydrogen Ion + O-Phosphoethanolamine; enzyme: Choline kinase alpha (Chka); EC 2.7.1.82
9. Cytidine triphosphate + O-Phosphoethanolamine => CDP-Ethanolamine + Pyrophosphate; enzyme: Ethanolamine-phosphate cytidylyltransferase (Pcyt2); EC 2.7.7.14
10. DG(18:3(6Z,9Z,12Z)/20:0/0:0) + CDP-Ethanolamine => Cytidine monophosphate + PE(18:3(6Z,9Z,12Z)/20:0); enzyme: Choline/ethanolaminephosphotransferase 1 (Cept1)
11. Choline + Adenosine triphosphate => Adenosine diphosphate + Phosphorylcholine; enzyme: Choline kinase alpha (Chka)
12. Cytidine triphosphate + Phosphorylcholine => CDP-Choline + Pyrophosphate; enzyme: Choline-phosphate cytidylyltransferase A (Pcyt1a); EC 2.7.7.15
13. DG(18:3(6Z,9Z,12Z)/20:0/0:0) + CDP-Choline => Cytidine monophosphate + PC(18:3(6Z,9Z,12Z)/20:0) + Hydrogen Ion; enzyme: Choline/ethanolaminephosphotransferase 1 (Cept1)

Proteins
Choline-phosphate cytidylyltransferase A (Pcyt1a, P49586); Ethanolamine-phosphate cytidylyltransferase (Pcyt2, Q922E4); Choline kinase alpha (Chka, O54804); Choline/ethanolaminephosphotransferase 1 (Cept1, Q8BGS7); Phosphatidylethanolamine N-methyltransferase (Pemt, Q61907); Phosphatidylserine decarboxylase proenzyme, mitochondrial (Pisd, Q8BSF4)

Metabolites
Adenosine diphosphate; Adenosine triphosphate; CDP-Choline; CDP-Ethanolamine; Carbon dioxide; Choline; Cytidine monophosphate; Cytidine triphosphate; DG(18:3(6Z,9Z,12Z)/20:0/0:0); Ethanolamine; Hydrogen Ion; O-Phosphoethanolamine; PC(18:3(6Z,9Z,12Z)/20:0); PE(18:3(6Z,9Z,12Z)/20:0); PE-NMe(18:3(6Z,9Z,12Z)/20:0); PE-NMe2(18:3(6Z,9Z,12Z)/20:0); PS(18:3(6Z,9Z,12Z)/20:0); Phosphorylcholine; Pyrophosphate; S-Adenosylhomocysteine; S-Adenosylmethionine